One subsystem of Burkholderia_pseudomallei_K96243_SEED_model (yw595/SEED), a genome-scale metabolic model of Burkholderia pseudomallei K96243: 3 reactions and 3 genes.

- H2O + Melitose <=> D-Fructose + Melibiose in the cytosol. Raffinose fructohydrolase (EC 3.2.1.26), encoded by peg.610.
- ATP + D-Fructose <=> ADP + D-fructose-6-phosphate in the cytosol. ATP:D-fructose 6-phosphotransferase (EC 2.7.1.1), encoded by (peg.2651) or (peg.3092).
- H2O + 6-Phosphosucrose <=> D-glucose-6-phosphate + D-Fructose in the cytosol. Sucrose 6-phosphate fructohydrolase (EC 3.2.1.26), encoded by peg.610.

Subsystem: Sucrose utilization